KBase model GCF_000012245.1: Lysine degradation
Organism: Pseudomonas syringae pv. syringae B728a
8 reactions and 8 genes.
The model file names no subsystems; reactions are grouped by the subsystem or pathway that their identifiers have in BiGG, VMH, KEGG or MetaCyc, so a group may be only a fragment of its pathway.

- H2O + NAD + 5-Oxopentanoate -> NADH + 2 H+ + Glutarate in the cytosol. glutarate-semialdehyde:NAD+ oxidoreductase (EC 1.2.1.20), encoded by Psyr_0091.
- 2-Oxo-6-aminocaproate -> H2O + H+ + delta1-Piperideine-2-carboxylate in the cytosol. 6-Amino-2-oxohexanoate cyclation, no gene assigned.
- NADP + L-Pipecolate <-> NADPH + 2 H+ + delta1-Piperideine-2-carboxylate in the cytosol. L-Pipecolate:NADP+ 2-oxidoreductase (EC 1.5.1.1, 1.5.1.21), encoded by Psyr_2143.
- NAD + L-Pipecolate <-> NADH + 2 H+ + delta1-Piperideine-2-carboxylate in the cytosol. L-Pipecolate:NAD+ 2-oxidoreductase (EC 1.5.1.1, 1.5.1.21), encoded by Psyr_2143.
- O2 + L-Pipecolate -> H2O2 + H+ + delta1-Piperideine-6-L-carboxylate in the cytosol. L-Pipecolate:oxygen 1,6-oxidoreductase (EC 1.5.3.7), encoded by Psyr_3513.
- NADH + H+ + Crotonyl-CoA -> NAD + Butyryl-CoA in the cytosol. Butanoyl-CoA:(acceptor) 2,3-oxidoreductase (EC 1.3.1.44, 1.3.8.1), encoded by Psyr_1628 and Psyr_3604 and Psyr_1769.
- O2 + L-Lysine -> H2O + CO2 + 5-Aminopentanamide in the cytosol. L-Lysine:oxygen 2-oxidoreductase (decarboxylating) (EC 1.13.12.2), encoded by Psyr_4667.
- H2O + 5-Aminopentanamide -> NH3 + 5-Aminopentanoate in the cytosol. 5-Aminopentanamide amidohydrolase (EC 3.5.1.30), encoded by Psyr_4668.

Genes: Psyr_0091, Psyr_2143, Psyr_3513, Psyr_1628, Psyr_3604, Psyr_1769, Psyr_4667, Psyr_4668